Glutathione Metabolism (SMP0405959)

Organism: Parabacteroides sp. 20_3
Category: Metabolite Pathway / Metabolic
Propagated by homology from SMP0000853

Summary:
The biosynthesis of glutathione starts with the introduction of L-glutamic acid through either a glutamate:sodium symporter, glutamate / aspartate : H+ symporter GltP or a glutamate / aspartate ABC transporter. Once in the cytoplasm, L-glutamice acid reacts with L-cysteine through an ATP glutamate-cysteine ligase resulting in gamma-glutamylcysteine. This compound reacts which Glycine through an ATP driven glutathione synthetase thus catabolizing Glutathione. This compound is metabolized through a spontaneous reaction with an oxidized glutaredoxin resulting in a reduced glutaredoxin and an oxidized glutathione. This compound is reduced by a NADPH glutathione reductase resulting in a glutathione. Glutathione can then be degraded into various different glutathione containing compounds by reacting with a napthalene or Bromobenzene-2,3-oxide through a glutathione S-transferase.